# Methane metabolism - Escherichia coli K-12 MDS42
KEGG pathway ecok00680
Organism: Escherichia coli K-12 MDS42 (Prokaryotes > Bacteria > Enterobacteria > Escherichia)
Derived from the reference map by orthology, which does not show that the pathway is active here.
Class: Metabolism > Energy metabolism

Methane is metabolized principally by methanotrophs and methanogens in the global carbon cycle. Methanotrophs consume methane as the only source of carbon, while methanogens produce methane as a metabolic byproduct. Methylotrophs, which are microorganisms that can obtain energy for growth by oxidizing one-carbon compounds, such as methanol and methane, are situated between methanotrophs and methanogens. Methanogens can obtain energy for growth by converting a limited number of substrates to methane under anaerobic conditions. Three types of methanogenic pathways are known: CO2 to methane, methanol to methane, and acetate to methane. Methanogens use 2-mercaptoethanesulfonate (CoM; coenzyme M) as the terminal methyl carrier in methanogenesis and have four enzymes for CoM biosynthesis. Coenzyme B-Coenzyme M heterodisulfide reductase (Hdr), requiring for the final reaction steps of methanogenic pathway, is divided into two types: cytoplasmic HdrABC in most methanogens and membrane-bound HdrED in Methanosarcina species. In methanotrophs and methyltrophs methane is oxidized to form formaldehyde, which is at the diverging point for further oxidation to CO2 for energy source and assimilation for biosynthesis. There are three pathways that convert formaldehyde to C2 or C3 compounds: serine pathway, ribulose monophosphate pathway, and xylulose monophosphate pathway. The first two pathways are found in prokaryotes and the third is found in yeast. As a special case of methylotrophs, various amines can be used as carbon sources in trimethylamine metabolism.

## Serine biosynthesis, glycerate-3P => serine (module M00020, complete in this genome)
1) 3-Phospho-D-glycerate => 3-Phosphonooxypyruvate. 3-Phospho-D-glycerate + NAD+ <=> 3-Phosphonooxypyruvate + NADH + H+ (R01513, EC 1.1.1.95). Catalysed by D-3-phosphoglycerate dehydrogenase / 2-oxoglutarate reductase: serA (ECMDS42_2413).
2) 3-Phosphonooxypyruvate => O-Phospho-L-serine. O-Phospho-L-serine + 2-Oxoglutarate <=> 3-Phosphonooxypyruvate + L-Glutamate (R04173, EC 2.6.1.52). Catalysed by phosphoserine aminotransferase: serC (ECMDS42_0759).
3) O-Phospho-L-serine => L-Serine. O-Phospho-L-serine + H2O <=> L-Serine + Orthophosphate (R00582, EC 3.1.3.3). Catalysed by phosphoserine phosphatase: serB (ECMDS42_3745).

## Formaldehyde assimilation, xylulose monophosphate pathway (module M00344, partly present)
1) Formaldehyde => Glycerone. Reaction R01440. No gene is listed for this step.
2) Glycerone => Glycerone phosphate. Reaction R01011. No gene is listed for this step.
3) Glycerone phosphate <=> D-Fructose 1,6-bisphosphate. D-Fructose 1,6-bisphosphate <=> Glycerone phosphate + D-Glyceraldehyde 3-phosphate (R01068, EC 4.1.2.13). Catalysed by fructose-bisphosphate aldolase, class II: fbaA (ECMDS42_2425); fructose-bisphosphate aldolase, class I: fbaB (ECMDS42_1663).
4) D-Fructose 1,6-bisphosphate => D-Fructose 6-phosphate. D-Fructose 1,6-bisphosphate + H2O <=> D-Fructose 6-phosphate + Orthophosphate (R00762, EC 3.1.3.11). Catalysed by fructose-1,6-bisphosphatase II: yggF (ECMDS42_2430), glpX (ECMDS42_3363); fructose-1,6-bisphosphatase I: fbp (ECMDS42_3673).

## Further reactions
* Glycine => L-Serine. 5,10-Methylenetetrahydrofolate + Glycine + H2O <=> Tetrahydrofolate + L-Serine (R00945, EC 2.1.2.1). Catalysed by glycine hydroxymethyltransferase: glyA (ECMDS42_2095).
* 2-Phospho-D-glycerate <=> Phosphoenolpyruvate. 2-Phospho-D-glycerate <=> Phosphoenolpyruvate + H2O (R00658, EC 4.2.1.11). Catalysed by enolase 1/2/3: eno (ECMDS42_2283).
* Phosphoenolpyruvate => Oxaloacetate. Orthophosphate + Oxaloacetate <=> H2O + Phosphoenolpyruvate + CO2 (R00345, EC 4.1.1.31). Catalysed by phosphoenolpyruvate carboxylase: ppc (ECMDS42_3393).
* Oxaloacetate => (S)-Malate. (S)-Malate + NAD+ <=> Oxaloacetate + NADH + H+ (R00342, EC 1.1.1.37). Catalysed by malate dehydrogenase: mdh (ECMDS42_2700).
* Acetate <=> Acetyl phosphate. ATP + Acetate <=> ADP + Acetyl phosphate (R00315, EC 2.7.2.1). Catalysed by acetate kinase: ackA (ECMDS42_1867).
* Acetyl phosphate <=> Acetyl-CoA. Acetyl-CoA + Orthophosphate <=> CoA + Acetyl phosphate (R00230, EC 2.3.1.8). Catalysed by phosphate acetyltransferase: pta (ECMDS42_1868).
* Acetate <=> Acetyl-CoA. ATP + Acetate + CoA <=> AMP + Diphosphate + Acetyl-CoA (R00235, EC 6.2.1.1). Catalysed by acetyl-CoA synthetase: acs (ECMDS42_3508).
* (2R)-3-Sulfolactate => 3-Sulfopyruvate. (2R)-3-Sulfolactate + NAD+ <=> 3-Sulfopyruvate + NADH + H+ (R07136, EC 1.1.1.37). Catalysed by malate dehydrogenase: mdh.
* D-Fructose 6-phosphate => D-Fructose 1,6-bisphosphate. ATP + D-Fructose 6-phosphate <=> ADP + D-Fructose 1,6-bisphosphate (R00756, EC 2.7.1.11). Catalysed by 6-phosphofructokinase 1: pfkA (ECMDS42_3354); 6-phosphofructokinase 2: pfkB (ECMDS42_1398).
* L-Serine => 5,10-Methylenetetrahydromethanopterin. L-Serine + 5,6,7,8-Tetrahydromethanopterin <=> 5,10-Methylenetetrahydromethanopterin + Glycine + H2O (R09099, EC 2.1.2.1). Catalysed by glycine hydroxymethyltransferase: glyA.
* 2-Phospho-D-glycerate <=> 3-Phospho-D-glycerate (R01518, EC 5.4.2.11, 5.4.2.12). Catalysed by 2,3-bisphosphoglycerate-dependent phosphoglycerate mutase: gpmA (ECMDS42_0605); 2,3-bisphosphoglycerate-independent phosphoglycerate mutase: gpmI (ECMDS42_3046); 2,3-bisphosphoglycerate-dependent phosphoglycerate mutase: ytjC (ECMDS42_3752).
* Formate => CO2. Formate + NAD+ <=> H+ + CO2 + NADH (R00519, EC 1.17.1.9). Catalysed by formate dehydrogenase major subunit: fdoG (ECMDS42_3333); formate dehydrogenase iron-sulfur subunit: fdoH (ECMDS42_3332); formate dehydrogenase subunit gamma: fdoI (ECMDS42_3331).
* CO2 => Formate. CO2 + Hydrogen <=> Formate (R12754, EC 1.17.98.5). Catalysed by formate dehydrogenase (hydrogenase) / hydrogen-dependent carbon dioxide reductase: fdhF (ECMDS42_3518).
* Pyruvate => Phosphoenolpyruvate. ATP + Pyruvate + H2O <=> AMP + Phosphoenolpyruvate + Orthophosphate (R00199, EC 2.7.9.2). Catalysed by pyruvate, water dikinase: pps (ECMDS42_1375).
* S-(Hydroxymethyl)glutathione => S-Formylglutathione. S-(Hydroxymethyl)glutathione + NAD+ <=> S-Formylglutathione + NADH + H+ (R06983, EC 1.1.1.284). Catalysed by S-(hydroxymethyl)glutathione dehydrogenase / alcohol dehydrogenase: frmA (ECMDS42_0278).
* S-Formylglutathione => Formate. S-Formylglutathione + H2O <=> Formate + Glutathione (R00527, EC 3.1.2.12). Catalysed by S-formylglutathione hydrolase: frmB (ECMDS42_0277), yeiG (ECMDS42_1723).
* Trimethylamine N-oxide => Trimethylamine. Trimethylamine + 2 Ferricytochrome c + H2O <=> Trimethylamine N-oxide + 2 Ferrocytochrome c + 2 H+ (R02560, EC 1.7.2.3). Catalysed by trimethylamine-N-oxide reductase (cytochrome c): torA (ECMDS42_0842); trimethylamine-N-oxide reductase (cytochrome c): torZ (ECMDS42_1549).

## Other genes on the map
* torC (ECMDS42_0841): trimethylamine N-oxide (TMAO) reductase I, cytochrome c-type subunit [K03532]
* torD (ECMDS42_0843): chaperone [K03533]
* torY (ECMDS42_1550): TMAO reductase III (TorYZ), cytochrome c-type subunit [K07821]

## Compounds on the reference map, across all species
CO2; Pyruvate; Acetyl-CoA; Acetate; Oxaloacetate; Glycine; Glyoxylate; Formate; L-Serine; Formaldehyde; Phosphoenolpyruvate; L-Tyrosine; D-Fructose 6-phosphate; Tetrahydrofolate; Glycerone phosphate; D-Glyceraldehyde 3-phosphate; Methanol; 5,10-Methylenetetrahydrofolate; (S)-Malate; Hydroxypyruvate; Glycerone; 3-Phospho-D-glycerate; D-Ribulose 5-phosphate; Methylamine; Acetyl phosphate; D-Xylulose 5-phosphate; CO; D-Glycerate; 2-Oxoadipate; D-Fructose 1,6-bisphosphate; Tyramine; Dimethylamine; Trimethylamine; Sulfoacetaldehyde; 2-Phospho-D-glycerate; Methanofuran; Coenzyme F420; Formylmethanofuran; O-Phospho-L-serine; S-Formylglutathione; N-Methyl-L-glutamate; Reduced coenzyme F420; Trimethylamine N-oxide; 5,6,7,8-Tetrahydromethanopterin; 5-Formyl-5,6,7,8-tetrahydromethanopterin; Methane; 3-Phosphonooxypyruvate; Coenzyme M; 2-(Methylthio)ethanesulfonate; 5,10-Methenyltetrahydromethanopterin; L-Malyl-CoA; 5,10-Methylenetetrahydromethanopterin; 5-Methyl-5,6,7,8-tetrahydromethanopterin; Coenzyme B; 5-Amino-6-(1-D-ribitylamino)uracil; Coenzyme M 7-mercaptoheptanoylthreonine-phosphate heterodisulfide; 3-Sulfopyruvate; D-arabino-Hex-3-ulose 6-phosphate; (2R)-O-Phospho-3-sulfolactate; (2R)-3-Sulfolactate; S-(Hydroxymethyl)glutathione; (R)-(Homo)2-citrate; 2-Oxopimelate; 2-Oxosuberate; 7-Oxoheptanoic acid; 7-Mercaptoheptanoic acid; 7-Mercaptoheptanoylthreonine; (-)-threo-Iso(homo)2-citrate; (R)-(Homo)3-citrate; (-)-threo-Iso(homo)3-citrate; 5-Methyl-H4SPT; Tetrahydrosarcinapterin; Coenzyme F420-3; Coenzyme F420-1; Coenzyme F420-0; 7,8-Didemethyl-8-hydroxy-5-deazariboflavin; (2S)-Lactyl-2-diphospho-5'-guanosine; (2S)-2-Phospholactate; cis-(Homo)2-aconitate; cis-(Homo)3-aconitate; gamma-Glutamyltyramine; (5-Formylfuran-3-yl)methyl phosphate; [5-(Aminomethyl)furan-3-yl]methyl phosphate; [5-(Aminomethyl)furan-3-yl]methyl diphosphate; (4-{4-[2-(gamma-L-Glutamylamino)ethyl]phenoxymethyl}furan-2-yl)methanamine; 5-Amino-5-(4-hydroxybenzyl)-6-(D-ribitylimino)-5,6-dihydrouracil; Dehydro coenzyme F420-0; Enolpyruvoyl-2-diphospho-5'-guanosine

## Modules complete in this genome
* Serine biosynthesis, glycerate-3P => serine (M00020)

## Related pathways
* Glycolysis / Gluconeogenesis; Pentose phosphate pathway; Glycine, serine and threonine metabolism; Lysine biosynthesis; Glyoxylate and dicarboxylate metabolism; Other carbon fixation pathways; Riboflavin metabolism; Folate biosynthesis; Nitrogen metabolism; Sulfur metabolism
